Transport in Parabacteroides johnsonii (metagenomic species pangenome msp_0083)
Subsystem of Gut microbiome atlas model msp_0083, a genome-scale metabolic model of Parabacteroides johnsonii (metagenomic species pangenome msp_0083). It holds 174 reactions.
The model file names no subsystems; reactions are grouped by the subsystem or pathway that their identifiers have in BiGG, VMH, KEGG or MetaCyc, so a group may be only a fragment of its pathway.

1. cytochrome-c peroxidase (rxn13687), EC 1.11.1.5
   2 Cytochrome c2+ [cytosol] + 2 H+ [extracellular] + H2O2 [extracellular] => 2 Cytochrome c3+ [cytosol] + 2 H2O [extracellular]

2. t_Cl
   Cl- [boundary] <=> Cl- [cytosol]

3. t_Sulfate
   Sulfate [boundary] <=> Sulfate [cytosol]

4. t_Cu2+
   Cu2+ [boundary] <=> Cu2+ [cytosol]

5. t_Mg
   Mg [boundary] <=> Mg [cytosol]

6. t_Ca2+
   Ca2+ [boundary] <=> Ca2+ [cytosol]

7. t_NH3
   NH3 [boundary] <=> NH3 [cytosol]

8. t_H2O
   H2O [boundary] <=> H2O [cytosol]

9. t_Biomass
   Biomass [boundary] <=> Biomass [cytosol]

10. t_Butyrate
   Butyrate [boundary] <=> Butyrate [cytosol]

11. t_D-Lactate
   D-Lactate [boundary] <=> D-Lactate [cytosol]

12. t_Ethanol
   Ethanol [boundary] <=> Ethanol [cytosol]

13. t_Formate
   Formate [boundary] <=> Formate [cytosol]

14. t_H2
   H2 [boundary] <=> H2 [cytosol]

15. t_L-Lactate
   L-Lactate [boundary] <=> L-Lactate [cytosol]

16. t_Nitrite
   Nitrite [boundary] <=> Nitrite [cytosol]

17. t_Phosphate
   Phosphate [boundary] <=> Phosphate [cytosol]

18. t_Propionate
   Propionate [boundary] <=> Propionate [cytosol]

19. t_O2
   O2 [boundary] <=> O2 [cytosol]

20. t_D-Glucose
   D-Glucose [boundary] <=> D-Glucose [cytosol]

21. t_CO2
   CO2 [boundary] <=> CO2 [cytosol]

22. t_Acetate
   Acetate [boundary] <=> Acetate [cytosol]

23. t_Succinate
   Succinate [boundary] <=> Succinate [cytosol]

24. t_(S,S)-2,3-Butanediol
   (S,S)-2,3-Butanediol [boundary] <=> (S,S)-2,3-Butanediol [cytosol]

25. t_BDOH
   BDOH [boundary] <=> BDOH [cytosol]

26. t_H2S
   H2S [boundary] <=> H2S [cytosol]

27. t_Fe2
   Fe2+ [boundary] <=> Fe2+ [cytosol]

28. t_fe3
   fe3 [boundary] <=> fe3 [cytosol]

29. t_Acetaldehyde
   Acetaldehyde [boundary] <=> Acetaldehyde [cytosol]

30. t_Adenosine
   Adenosine [boundary] <=> Adenosine [cytosol]

31. t_Allantoin
   Allantoin [boundary] <=> Allantoin [cytosol]

32. t_AMP
   AMP [boundary] <=> AMP [cytosol]

33. t_Amylotriose
   Amylotriose [boundary] <=> Amylotriose [cytosol]

34. t_BIOT
   BIOT [boundary] <=> BIOT [cytosol]

35. t_Choline
   Choline [boundary] <=> Choline [cytosol]

36. t_Cytidine
   Cytidine [boundary] <=> Cytidine [cytosol]

37. t_Cytosine
   Cytosine [boundary] <=> Cytosine [cytosol]

38. t_DAlanine
   D-Alanine [boundary] <=> D-Alanine [cytosol]

39. t_Deoxyadenosine
   Deoxyadenosine [boundary] <=> Deoxyadenosine [cytosol]

40. t_Deoxycytidine
   Deoxycytidine [boundary] <=> Deoxycytidine [cytosol]

41. t_Deoxyguanosine
   Deoxyguanosine [boundary] <=> Deoxyguanosine [cytosol]

42. t_Deoxyinosine
   Deoxyinosine [boundary] <=> Deoxyinosine [cytosol]

43. t_Deoxyuridine
   Deoxyuridine [boundary] <=> Deoxyuridine [cytosol]

44. t_DRibose
   D-Ribose [boundary] <=> D-Ribose [cytosol]

45. t_DSerine
   D-Serine [boundary] <=> D-Serine [cytosol]

46. t_GLUM
   GLUM [boundary] <=> GLUM [cytosol]

47. t_Glycerol
   Glycerol [boundary] <=> Glycerol [cytosol]

48. t_GSH
   GSH [boundary] <=> GSH [cytosol]

49. t_Guanine
   Guanine [boundary] <=> Guanine [cytosol]

50. t_H2S2O3
   H2S2O3 [boundary] <=> H2S2O3 [cytosol]

51. t_Heme
   Heme [boundary] <=> Heme [cytosol]

52. t_Homocysteine
   Homocysteine [boundary] <=> Homocysteine [cytosol]

53. t_HYXN
   HYXN [boundary] <=> HYXN [cytosol]

54. t_Inosine
   Inosine [boundary] <=> Inosine [cytosol]

55. t_LACT
   LACT [boundary] <=> LACT [cytosol]

56. t_LAlanine
   L-Alanine [boundary] <=> L-Alanine [cytosol]

57. t_LArabinose
   L-Arabinose [boundary] <=> L-Arabinose [cytosol]

58. t_LArginine
   L-Arginine [boundary] <=> L-Arginine [cytosol]

59. t_LAsparagine
   L-Asparagine [boundary] <=> L-Asparagine [cytosol]

60. t_LAspartate
   L-Aspartate [boundary] <=> L-Aspartate [cytosol]

61. t_LCysteine
   L-Cysteine [boundary] <=> L-Cysteine [cytosol]

62. t_LGlutamate
   L-Glutamate [boundary] <=> L-Glutamate [cytosol]

63. t_LGlutamine
   L-Glutamine [boundary] <=> L-Glutamine [cytosol]

64. t_LHistidine
   L-Histidine [boundary] <=> L-Histidine [cytosol]

65. t_LInositol
   L-Inositol [boundary] <=> L-Inositol [cytosol]

66. t_LIsoleucine
   L-Isoleucine [boundary] <=> L-Isoleucine [cytosol]

67. t_LLeucine
   L-Leucine [boundary] <=> L-Leucine [cytosol]

68. t_LLysine
   L-Lysine [boundary] <=> L-Lysine [cytosol]

69. t_LMethionine
   L-Methionine [boundary] <=> L-Methionine [cytosol]

70. t_LPhenylalanine
   L-Phenylalanine [boundary] <=> L-Phenylalanine [cytosol]

71. t_LThreonine
   L-Threonine [boundary] <=> L-Threonine [cytosol]

72. t_LTryptophan
   L-Tryptophan [boundary] <=> L-Tryptophan [cytosol]

73. t_LTyrosine
   L-Tyrosine [boundary] <=> L-Tyrosine [cytosol]

74. t_LValine
   L-Valine [boundary] <=> L-Valine [cytosol]

75. t_Maltose
   Maltose [boundary] <=> Maltose [cytosol]

76. t_Niacin
   Niacin [boundary] <=> Niacin [cytosol]

77. t_Ornithine
   Ornithine [boundary] <=> Ornithine [cytosol]

78. t_PPi
   PPi [boundary] <=> PPi [cytosol]

79. t_Pyridoxol
   Pyridoxol [boundary] <=> Pyridoxol [cytosol]

80. t_XAN
   XAN [boundary] <=> XAN [cytosol]

81. t_(R)3Hydroxybutanoate
   (R)-3-Hydroxybutanoate [boundary] <=> (R)-3-Hydroxybutanoate [cytosol]

82. t_5Deoxyadenosine
   5'-Deoxyadenosine [boundary] <=> 5'-Deoxyadenosine [cytosol]

83. t_Acetoacetate
   Acetoacetate [boundary] <=> Acetoacetate [cytosol]

84. t_Calomide
   Calomide [boundary] <=> Calomide [cytosol]

85. t_Carnosine
   Carnosine [boundary] <=> Carnosine [cytosol]

86. t_Cbl
   Cbl [boundary] <=> Cbl [cytosol]

87. t_Citrate
   Citrate [boundary] <=> Citrate [cytosol]

88. t_CysGly
   Cys-Gly [boundary] <=> Cys-Gly [cytosol]

89. t_Dulcose
   Dulcose [boundary] <=> Dulcose [cytosol]

90. t_Glycine
   Glycine [boundary] <=> Glycine [cytosol]

91. t_Glycolaldehyde
   Glycolaldehyde [boundary] <=> Glycolaldehyde [cytosol]

92. t_LProline
   L-Proline [boundary] <=> L-Proline [cytosol]

93. t_Maltohexaose
   Maltohexaose [boundary] <=> Maltohexaose [cytosol]

94. t_Methanol
   Methanol [boundary] <=> Methanol [cytosol]

95. t_NAcetylDglucosamine
   N-Acetyl-D-glucosamine [boundary] <=> N-Acetyl-D-glucosamine [cytosol]

96. t_PM
   PM [boundary] <=> PM [cytosol]

97. t_Putrescine
   Putrescine [boundary] <=> Putrescine [cytosol]

98. t_Pyridoxal
   Pyridoxal [boundary] <=> Pyridoxal [cytosol]

99. t_Riboflavin
   Riboflavin [boundary] <=> Riboflavin [cytosol]

100. t_Salicin
   Salicin [boundary] <=> Salicin [cytosol]

101. t_Sorbitol
   Sorbitol [boundary] <=> Sorbitol [cytosol]

102. t_Spermidine
   Spermidine [boundary] <=> Spermidine [cytosol]

103. t_Sucrose
   Sucrose [boundary] <=> Sucrose [cytosol]

104. t_Taurine
   Taurine [boundary] <=> Taurine [cytosol]

105. t_Thiamin
   Thiamin [boundary] <=> Thiamin [cytosol]

106. t_Thymidine
   Thymidine [boundary] <=> Thymidine [cytosol]

107. t_Thyminose
   Thyminose [boundary] <=> Thyminose [cytosol]

108. t_TRHL
   TRHL [boundary] <=> TRHL [cytosol]

109. t_Uracil
   Uracil [boundary] <=> Uracil [cytosol]

110. t_Uridine
   Uridine [boundary] <=> Uridine [cytosol]

111. t_Ursin
   Ursin [boundary] <=> Ursin [cytosol]

112. t_Mn2+
   Mn2+ [boundary] <=> Mn2+ [cytosol]

113. t_Formaldehyde
   Formaldehyde [boundary] <=> Formaldehyde [cytosol]

114. t_Fumarate
   Fumarate [boundary] <=> Fumarate [cytosol]

115. t_Oxidized glutathione
   Oxidized glutathione [boundary] <=> Oxidized glutathione [cytosol]

116. t_Adenine
   Adenine [boundary] <=> Adenine [cytosol]

117. t_Nicotinamide
   Nicotinamide [boundary] <=> Nicotinamide [cytosol]

118. t_4-Hydroxybenzoate
   4-Hydroxybenzoate [boundary] <=> 4-Hydroxybenzoate [cytosol]

119. t_Co2+
   Co2+ [boundary] <=> Co2+ [cytosol]

120. t_D-Arabinose
   D-Arabinose [boundary] <=> D-Arabinose [cytosol]

121. t_D-Glutamate
   D-Glutamate [boundary] <=> D-Glutamate [cytosol]

122. t_Nitrate
   Nitrate [boundary] <=> Nitrate [cytosol]

123. t_Chorismate
   Chorismate [boundary] <=> Chorismate [cytosol]

124. t_Folate
   Folate [boundary] <=> Folate [cytosol]

125. t_N-Acetyl-D-mannosamine
   N-Acetyl-D-mannosamine [boundary] <=> N-Acetyl-D-mannosamine [cytosol]

126. t_Siroheme
   Siroheme [boundary] <=> Siroheme [cytosol]

127. t_Selenate
   Selenate [boundary] <=> Selenate [cytosol]

128. t_Menaquinone 7
   Menaquinone 7 [boundary] <=> Menaquinone 7 [cytosol]

129. NADH dehydrogenase (menaquinone-7 & 4 protons) (rxn13727), EC 1.6.5.3
   NADH [cytosol] + 5 H+ [cytosol] + Menaquinone 7 [cytosol] => NAD [cytosol] + mql7 [cytosol] + 4 H+ [extracellularC]

130. NADH dehydrogenase (Menaquinone 7 & 2 protons) (rxn12665)
   NADH [cytosol] + 3 H+ [cytosol] + Menaquinone 7 [cytosol] => NAD [cytosol] + mql7 [cytosol] + 2 H+ [extracellularC]

131. t_2-Demethylmenaquinone 8
   2-Demethylmenaquinone 8 [boundary] <=> 2-Demethylmenaquinone 8 [cytosol]

132. NADH dehydrogenase (demethylmenaquinone-8 & 3 protons) (periplasm) (rxn08974), EC 1.6.5.3
   NADH [cytosol] + 2-Demethylmenaquinone 8 [cytosol] + H+ [extracellularC] => NAD [cytosol] + 2-Demethylmenaquinol 8 [cytosol]

133. NADH dehydrogenase (demethylmenaquinone-8 & 2.8 protons) (rxn10124), EC 1.6.5.3
   NADH [cytosol] + 3.8 H+ [cytosol] + 2-Demethylmenaquinone 8 [cytosol] => NAD [cytosol] + 2-Demethylmenaquinol 8 [cytosol] + 2.8 H+ [extracellularC]

134. t_Menaquinone 8
   Menaquinone 8 [boundary] <=> Menaquinone 8 [cytosol]

135. NADH dehydrogenase (menaquinone-8 & 3 protons) (periplasm) (rxn08973), EC 1.6.5.3
   NADH [cytosol] + 4 H+ [cytosol] + Menaquinone 8 [cytosol] => NAD [cytosol] + Menaquinol 8 [cytosol] + 3 H+ [extracellularC]

136. NADH dehydrogenase (menaquinone-8 & 2 protons) (rxn10123), EC 1.6.5.3
   NADH [cytosol] + 3 H+ [cytosol] + Menaquinone 8 [cytosol] => NAD [cytosol] + Menaquinol 8 [cytosol] + 2 H+ [extracellularC]

137. t_Ubiquinone-8
   Ubiquinone-8 [boundary] <=> Ubiquinone-8 [cytosol]

138. t_2-Oxobutyrate
   2-Oxobutyrate [boundary] <=> 2-Oxobutyrate [cytosol]

139. t_3MOP
   3MOP [boundary] <=> 3MOP [cytosol]

140. t_ABEE
   ABEE [boundary] <=> ABEE [cytosol]

141. t_Neu5Ac
   Neu5Ac [boundary] <=> Neu5Ac [cytosol]

142. t_Glycerol-3-phosphate
   Glycerol-3-phosphate [boundary] <=> Glycerol-3-phosphate [cytosol]

143. t_H+
   H+ [boundary] <=> H+ [cytosol]

144. t_indol
   indol [boundary] <=> indol [cytosol]

145. t_Nicotinamide ribonucleotide
   Nicotinamide ribonucleotide [boundary] <=> Nicotinamide ribonucleotide [cytosol]

146. t_PAN
   PAN [boundary] <=> PAN [cytosol]

147. t_Pyridoxal phosphate
   Pyridoxal phosphate [boundary] <=> Pyridoxal phosphate [cytosol]

148. t_Zn2+
   Zn2+ [boundary] <=> Zn2+ [cytosol]

149. t_1,2-Diacyl-sn-glycerol dioctadecanoyl
   1,2-Diacyl-sn-glycerol dioctadecanoyl [boundary] <=> 1,2-Diacyl-sn-glycerol dioctadecanoyl [cytosol]

150. t_meso-2,6-Diaminopimelate
   meso-2,6-Diaminopimelate [boundary] <=> meso-2,6-Diaminopimelate [cytosol]

151. t_L-Serine
   L-Serine [boundary] <=> L-Serine [cytosol]

152. t_D-Fructose
   D-Fructose [boundary] <=> D-Fructose [cytosol]

153. t_D-Mannose
   D-Mannose [boundary] <=> D-Mannose [cytosol]

154. t_Cholesterol
   Cholesterol [boundary] <=> Cholesterol [cytosol]

155. t_Oxalate
   Oxalate [boundary] <=> Oxalate [cytosol]

156. t_L-Rhamnose
   L-Rhamnose [boundary] <=> L-Rhamnose [cytosol]

157. t_beta D-Galactose
   beta D-Galactose [boundary] <=> beta D-Galactose [cytosol]

158. t_L-Fucose
   L-Fucose [boundary] <=> L-Fucose [cytosol]

159. t_Arabinan
   Arabinan [boundary] <=> Arabinan [cytosol]

160. t_Starch
   Starch [boundary] <=> Starch [cytosol]

161. t_octanoate
   octanoate [boundary] <=> octanoate [cytosol]

162. t_Melibiose
   Melibiose [boundary] <=> Melibiose [cytosol]

163. t_Amylose
   Amylose [boundary] <=> Amylose [cytosol]

164. t_Raffinose_Melitose
   Melitose [boundary] <=> Melitose [cytosol]

165. t_Isovaleric_acid
   Isovaleric acid [boundary] <=> Isovaleric acid [cytosol]

166. t_H2O2
   H2O2 [boundary] <=> H2O2 [cytosol]

167. t_Nitric_oxide
   NO [boundary] <=> NO [cytosol]

168. NADH dehydrogenase (ubiquinone-8 & 3 protons) (periplasm) (rxn08972), EC 1.6.5.3
   NADH [cytosol] + 4 H+ [cytosol] + Ubiquinone-8 [cytosol] => NAD [cytosol] + Ubiquinol-8 [cytosol] + 3 H+ [extracellularC]

169. NADH:ubiquinone oxidoreductase (rxn06111), EC 1.6.5.3, 1.6.99.3
   QH2 [cytosol] => Q [cytosol] + 2 H+ [extracellularC]

170. NADH dehydrogenase (ubiquinone-8 & 4 protons) (rxn13726), EC 1.6.5.3
   NADH [cytosol] + 5 H+ [cytosol] + Ubiquinone-8 [cytosol] => NAD [cytosol] + Ubiquinol-8 [cytosol] + 4 H+ [extracellularC]

171. NADH dehydrogenase (methylmenaquinone-7 & 4 protons) (rxn13729), EC 1.6.5.3
   NADH [cytosol] + 5 H+ [cytosol] + methylmenaquinone 7 [cytosol] => NAD [cytosol] + methymenaquinol 7 [cytosol] + 4 H+ [extracellularC]

172. NADH dehydrogenase (ubiquinone-8 & 3.5 protons) (rxn10122), EC 1.6.5.3
   NADH [cytosol] + 4.5 H+ [cytosol] + Ubiquinone-8 [cytosol] => NAD [cytosol] + Ubiquinol-8 [cytosol] + 3.5 H+ [extracellularC]

173. t_Sulfite
   Sulfite [boundary] <=> Sulfite [cytosol]

174. t_Nitrogen
   N2 [boundary] <=> N2 [cytosol]